Pyrimidine metabolism in Rhodotorula toruloides NP11
Subsystem of Rhodosporidium toruloides-GEM_v1.3.0 (ranaabarghout/kinGEMs), a genome-scale metabolic model of Rhodotorula toruloides NP11. It holds 79 reactions and 35 genes.
The model file names no subsystems; reactions are grouped by the subsystem or pathway that their identifiers have in BiGG, VMH, KEGG or MetaCyc, so a group may be only a fragment of its pathway.

1. ATPase, cytosolic (r_0227), EC 3.6.1.5, 3.6.3.6
   ATP [cytoplasm] + H2O [cytoplasm] => ADP [cytoplasm] + H+ [extracellular] + phosphate [cytoplasm]
   Genes: RHTO_00390
   Rhea 13065;24440; KEGG R00086; MetaNetX MNXR96131;MNXR102870;MNXR126199
   Note: Included by getModelFromHomology

2. carbamoyl-phosphate synthase (glutamine-hydrolysing) (r_0250), EC 2.1.3.2, 6.3.5.5
   2 ATP + bicarbonate + H2O + L-glutamine => 2 ADP + carbamoyl phosphate + 2 H+ + L-glutamate + phosphate  (cytoplasm)
   Genes: RHTO_04703 or RHTO_05549 or RHTO_06321
   Rhea 18633; KEGG R00575; MetaNetX MNXR96485
   Note: Included by getModelFromHomology

3. aspartate carbamoyltransferase (r_0214), EC 2.1.3.2, 6.3.5.5
   carbamoyl phosphate + L-aspartate => H+ + N-carbamoyl-L-aspartate + phosphate  (cytoplasm)
   Genes: RHTO_04703 or RHTO_05549
   Rhea 20013; KEGG R01397; MetaNetX MNXR96080
   Note: Included by getModelFromHomology

4. cytidine kinase (GTP) (r_0315), EC 2.7.1.48
   cytidine + GTP => CMP + GDP + H+  (cytoplasm)
   Genes: RHTO_01996
   Rhea 28162; KEGG R00517; MetaNetX MNXR97042
   Note: Included by getModelFromHomology

5. cytosine deaminase (r_0318), EC 3.5.4.1
   cytosine + H+ + H2O => ammonium + uracil  (cytoplasm)
   Genes: RHTO_07998
   Rhea 20605; KEGG R00974; MetaNetX MNXR96927
   Note: Included by getModelFromHomology

6. uracil phosphoribosyltransferase (r_1074), EC 2.4.2.9
   PRPP + uracil => diphosphate + UMP  (cytoplasm)
   Genes: RHTO_01067
   Rhea 13017; KEGG R00966; MetaNetX MNXR105142
   Note: Included by getModelFromHomology

7. UMP kinase (r_1072), EC 2.7.4.14
   ATP + UMP => ADP + UDP  (cytoplasm)
   Genes: RHTO_06216
   Rhea 24400; KEGG R00158; MetaNetX MNXR105118
   Note: Included by getModelFromHomology

8. yUMP synthetase (r_1095), EC 5.4.99.-, 5.4.99.25, 5.4.99.44, 5.4.99.45
   ribose-5-phosphate + uracil => H2O + pseudouridine 5'-phosphate  (cytoplasm)
   Genes: RHTO_00892 or RHTO_01163 or RHTO_02180
   KEGG R01055; MetaNetX MNXR106808
   Note: Included by getModelFromHomology

9. dCMP deaminase (r_0326), EC 3.5.4.12
   dCMP + H+ + H2O => ammonium + dUMP  (cytoplasm)
   Genes: RHTO_00239
   Rhea 22924; KEGG R01663; MetaNetX MNXR97185
   Note: Included by getModelFromHomology

10. thymidylate synthase (r_1045), EC 2.1.1.45
   5,10-methylenetetrahydrofolate + dUMP => dihydrofolic acid + dTMP  (cytoplasm)
   Genes: RHTO_07482 or RHTO_07483
   Rhea 12104; KEGG R02101; MetaNetX MNXR104889
   Note: Included by getModelFromHomology

11. dTMP kinase (r_0363), EC 2.7.4.9
   ATP + dTMP => ADP + dTDP  (cytoplasm)
   Genes: RHTO_02875
   Rhea 13517; KEGG R02094; MetaNetX MNXR97804
   Note: Included by getModelFromHomology

12. nucleoside diphosphate kinase (r_0799), EC 2.7.4.6
   ATP + dTDP => ADP + dTTP  (cytoplasm)
   Genes: RHTO_03292
   Rhea 27682; KEGG R02093; MetaNetX MNXR101937
   Note: Included by getModelFromHomology

13. dTTP:cytidine 5'-phosphotransferase (y200031), EC 2.7.1.48
   cytidine + dTTP => CMP + dTDP + H+  (cytoplasm)
   Genes: RHTO_01067 or RHTO_01996
   KEGG R02096; MetaNetX MNXR97808
   Note: Included by getModelFromHomology

14. dTDP phosphohydrolase (y300074), EC 3.6.1.5
   dTDP + H2O => dTMP + H+ + phosphate  (cytoplasm)
   Genes: RHTO_00390
   KEGG R02092; MetaNetX MNXR97807
   Note: Included by getModelFromHomology

15. dTTP:uridine 5'-phosphotransferase (y200032), EC 2.7.1.48
   dTTP + uridine => dTDP + H+ + UMP  (cytoplasm)
   Genes: RHTO_01067 or RHTO_01996
   KEGG R02097; MetaNetX MNXR97811
   Note: Included by getModelFromHomology

16. dTTP nucleotidohydrolase (y300075), EC 3.6.1.5
   dTTP + H2O => dTDP + H+ + phosphate  (cytoplasm)
   Genes: RHTO_00390
   Rhea 19013; KEGG R02095; MetaNetX MNXR102048
   Note: Included by getModelFromHomology

17. uridylate kinase (dUMP) (r_1079), EC 2.7.4.14
   ATP + dUMP => ADP + dUDP  (cytoplasm)
   Genes: RHTO_06216
   Rhea 30655; KEGG R02098; MetaNetX MNXR105160
   Note: Included by getModelFromHomology

18. nucleoside diphosphate kinase (r_0803), EC 2.7.4.6
   ATP + dUDP => ADP + dUTP  (cytoplasm)
   Genes: RHTO_03292
   Rhea 28582; KEGG R02331; MetaNetX MNXR101938
   Note: Included by getModelFromHomology

19. dUTP diphosphatase (r_0364), EC 3.6.1.23
   dUTP + H2O => diphosphate + dUMP + H+  (cytoplasm)
   Genes: RHTO_05908 or RHTO_07202
   Rhea 10248; KEGG R02100; MetaNetX MNXR97822
   Note: Included by getModelFromHomology

20. dUTP:uridine 5'-phosphotransferase (y200034), EC 2.7.1.48
   dUTP + uridine => dUDP + H+ + UMP  (cytoplasm)
   Genes: RHTO_01067 or RHTO_01996
   KEGG R02332; MetaNetX MNXR97823
   Note: Included by getModelFromHomology

21. dUTP:cytidine 5'-phosphotransferase (y200036), EC 2.7.1.48
   cytidine + dUTP => CMP + dUDP + H+  (cytoplasm)
   Genes: RHTO_01067 or RHTO_01996
   KEGG R02372; MetaNetX MNXR97821
   Note: Included by getModelFromHomology

22. dihydroorotase (r_0349), EC 3.5.2.3
   (S)-dihydroorotate + H2O => H+ + N-carbamoyl-L-aspartate  (cytoplasm)
   Genes: RHTO_04690
   Rhea 24296; KEGG R01993; MetaNetX MNXR97428
   Note: Included by getModelFromHomology

23. dihydoorotic acid dehydrogenase (r_0453), EC 1.3.98.1
   (S)-dihydroorotate + fumarate => orotate + succinate  (cytoplasm)
   Genes: RHTO_05197
   Rhea 30059; KEGG R01867; MetaNetX MNXR97425
   Note: Identified from homology to Yarrowia lipolytica

24. L-allo-threonine dehydrogenase (r_0676), EC 1.1.1.381
   L-allothreonine + NADP(+) => H+ + L-2-amino-3-oxobutanoate + NADPH  (cytoplasm)
   Genes: RHTO_06919
   Rhea 30055; KEGG R10851; MetaNetX MNXR96121
   Note: Included by getModelFromHomology

25. L-serine dehydrogenase (r_0690), EC 1.1.1.381
   L-serine + NADP(+) => H+ + L-alpha-formylglycine + NADPH  (cytoplasm)
   Genes: RHTO_06919
   Rhea 21596; KEGG R06126; MetaNetX MNXR101242
   Note: Included by getModelFromHomology

26. nucleoside diphosphatase (r_0788), EC 3.6.1.5
   ADP + H2O => AMP + H+ + phosphate  (cytoplasm)
   Genes: RHTO_00390
   KEGG R00122; MetaNetX MNXR96129
   Note: Included by getModelFromHomology

27. nucleoside diphosphatase (r_0789), EC 3.6.1.5
   GDP + H2O => GMP + H+ + phosphate  (cytoplasm)
   Genes: RHTO_00390
   Rhea 22156; KEGG R00328; MetaNetX MNXR101928
   Note: Included by getModelFromHomology

28. nucleoside diphosphatase (r_0790), EC 3.6.1.5
   H2O + UDP => H+ + phosphate + UMP  (cytoplasm)
   Genes: RHTO_00390
   KEGG R00155; MetaNetX MNXR101931
   Note: Included by getModelFromHomology

29. nucleoside diphosphatase (r_0791), EC 3.6.1.42
   H2O + UDP => H+ + phosphate + UMP  (Golgi)
   Genes: RHTO_03994
   KEGG R00155; MetaNetX MNXR101931
   Note: Included by getModelFromHomology

30. nucleoside diphosphate kinase (r_0800), EC 2.7.4.6
   ATP + GDP => ADP + GTP  (cytoplasm)
   Genes: RHTO_03292
   Rhea 27686; KEGG R00330; MetaNetX MNXR96119
   Note: Included by getModelFromHomology

31. nucleoside diphosphate kinase (r_0802), EC 2.7.4.6
   ATP + dIDP => ADP + dITP  (cytoplasm)
   Genes: RHTO_03292
   Rhea 30939; KEGG R03530; MetaNetX MNXR101934
   Note: Included by getModelFromHomology

32. nucleoside triphosphatase (r_0804), EC 3.6.1.5
   GTP + H2O => GDP + H+ + phosphate  (cytoplasm)
   Genes: RHTO_00390 or RHTO_00975 or RHTO_01584 or RHTO_02880 or RHTO_05705
   Rhea 19669; KEGG R00335; MetaNetX MNXR102043
   Note: Included by getModelFromHomology

33. nucleoside-diphosphate kinase (ATP:UDP) (r_0811), EC 2.7.4.6
   ATP + UDP => ADP + UTP  (cytoplasm)
   Genes: RHTO_03292
   Rhea 25098; KEGG R00156; MetaNetX MNXR101935
   Note: Included by getModelFromHomology

34. CTP synthase (glutamine) (r_0306), EC 6.3.4.2
   ATP + H2O + L-glutamine + UTP => ADP + CTP + 2 H+ + L-glutamate + phosphate  (cytoplasm)
   Genes: RHTO_01947
   Rhea 26426; KEGG R00573; MetaNetX MNXR96945
   Note: Included by getModelFromHomology

35. nucleoside triphosphatase (r_0806), EC 3.6.1.5
   CTP + H2O => CDP + H+ + phosphate  (cytoplasm)
   Genes: RHTO_00390
   Rhea 29387; KEGG R00569; MetaNetX MNXR102045
   Note: Included by getModelFromHomology

36. nucleoside diphosphatase (r_0792), EC 3.6.1.5
   CDP + H2O => CMP + H+ + phosphate  (cytoplasm)
   Genes: RHTO_00390
   KEGG R00514; MetaNetX MNXR96559
   Note: Included by getModelFromHomology

37. nucleoside diphosphate kinase (r_0795), EC 2.7.4.6
   ATP + CDP => ADP + CTP  (cytoplasm)
   Genes: RHTO_03292
   Rhea 25237; KEGG R00570; MetaNetX MNXR101936
   Note: Included by getModelFromHomology

38. ribonucleotide reductase (r_0976), EC 1.17.4.1
   CDP + TRX1 => dCDP + H2O + TRX1 disulphide  (cytoplasm)
   Genes: RHTO_01070 or RHTO_04356 or RHTO_06445
   KEGG R02024; MetaNetX MNXR104064
   Note: Included by getModelFromHomology

39. nucleoside diphosphate kinase (r_0797), EC 2.7.4.6
   ATP + dCDP => ADP + dCTP  (cytoplasm)
   Genes: RHTO_03292
   Rhea 27678; KEGG R02326; MetaNetX MNXR101939
   Note: Included by getModelFromHomology

40. dCTP deaminase (r_0327), EC 3.5.4.12
   dCTP + H+ + H2O => ammonium + dUTP  (cytoplasm)
   Genes: RHTO_00239
   Rhea 22680; KEGG R02325; MetaNetX MNXR97201
   Note: Included by getModelFromHomology

41. dCTP:uridine 5'-phosphotransferase (y200033), EC 2.7.1.48
   dCTP + uridine => dCDP + H+ + UMP  (cytoplasm)
   Genes: RHTO_01067 or RHTO_01996
   KEGG R02327; MetaNetX MNXR97206
   Note: Included by getModelFromHomology

42. dCTP:cytidine 5'-phosphotransferase (y200035), EC 2.7.1.48
   cytidine + dCTP => CMP + dCDP + H+  (cytoplasm)
   Genes: RHTO_01067 or RHTO_01996
   KEGG R02371; MetaNetX MNXR97200
   Note: Included by getModelFromHomology

43. CTP synthase (NH3) (r_0307), EC 6.3.4.2
   ammonium + ATP + UTP => ADP + CTP + 2 H+ + phosphate  (cytoplasm)
   Genes: RHTO_01947
   Rhea 16597; KEGG R00571; MetaNetX MNXR96944
   Note: Included by getModelFromHomology

44. nucleoside triphosphatase (r_0805), EC 3.6.1.5
   H2O + UTP => H+ + phosphate + UDP  (cytoplasm)
   Genes: RHTO_00390
   KEGG R00159; MetaNetX MNXR101933
   Note: Included by getModelFromHomology

45. UTP:cytidine 5'-phosphotransferase (y200023), EC 2.7.1.48
   cytidine + UTP => CMP + H+ + UDP  (cytoplasm)
   Genes: RHTO_01067 or RHTO_01996
   KEGG R00516; MetaNetX MNXR105173
   Note: Included by getModelFromHomology

46. UTP:uridine 5'-phosphotransferase (y200025), EC 2.7.1.48
   uridine + UTP => H+ + UDP + UMP  (cytoplasm)
   Genes: RHTO_01067 or RHTO_01996
   KEGG R00967; MetaNetX MNXR105177
   Note: Included by getModelFromHomology

47. Uridine triphosphate pyrophosphohydrolase (y300069), EC 3.6.1.19
   H2O + UTP => diphosphate + H+ + UMP  (cytoplasm)
   Genes: RHTO_07202
   Rhea 29395; KEGG R00662; MetaNetX MNXR102055
   Note: Included by getModelFromHomology

48. orotate phosphoribosyltransferase (r_0820), EC 2.4.2.10
   diphosphate + orotidine 5'-(dihydrogen phosphate) => orotate + PRPP  (cytoplasm)
   Genes: RHTO_03695
   Rhea 10380; KEGG R01870; MetaNetX MNXR102231
   Note: Included by getModelFromHomology

49. orotidine-5'-phosphate decarboxylase (r_0821), EC 4.1.1.23
   H+ + orotidine 5'-(dihydrogen phosphate) => CO2 + UMP  (cytoplasm)
   Genes: RHTO_02309
   Rhea 11596; KEGG R00965; MetaNetX MNXR102190
   Note: Included by getModelFromHomology

50. purine-nucleoside phosphorylase (r_0943), EC 2.4.2.1, 2.4.2.28, 3.2.2.3
   nicotinamide ribose + phosphate => alpha-D-ribose 1-phosphate(2-) + H+ + nicotinamide  (cytoplasm)
   Genes: RHTO_04784 and RHTO_05934 and RHTO_05997
   KEGG R02294; MetaNetX MNXR103048
   Note: Identified from homology to Yarrowia lipolytica

51. guanosine phosphorylase (r_0949), EC 2.4.2.1
   guanosine + phosphate => alpha-D-ribose 1-phosphate(2-) + guanine  (cytoplasm)
   Genes: RHTO_05997
   Rhea 13233; KEGG R02147; MetaNetX MNXR103345
   Note: Included by getModelFromHomology

52. guanosine phosphorylase (r_0950), EC 2.4.2.1
   guanosine + phosphate => alpha-D-ribose 1-phosphate(2-) + guanine  (mitochondrion)
   Genes: RHTO_05997
   Rhea 13233; KEGG R02147; MetaNetX MNXR103345
   Note: Included by getModelFromHomology

53. inosine phosphorylase (r_0951), EC 2.4.2.1
   inosine + phosphate => alpha-D-ribose 1-phosphate(2-) + hypoxanthine  (cytoplasm)
   Genes: RHTO_05997
   Rhea 27646; KEGG R01863; MetaNetX MNXR103347
   Note: Included by getModelFromHomology

54. ribonucleotide reductase (r_0974), EC 1.17.4.1
   ADP + TRX1 => dADP + H2O + TRX1 disulphide  (cytoplasm)
   Genes: RHTO_01070 or RHTO_04356 or RHTO_06445
   KEGG R02017; MetaNetX MNXR104060
   Note: Included by getModelFromHomology

55. nucleoside diphosphate kinase (r_0796), EC 2.7.4.6
   ATP + dADP => ADP + dATP  (cytoplasm)
   Genes: RHTO_03292
   Rhea 27674; KEGG R01137; MetaNetX MNXR101940
   Note: Included by getModelFromHomology

56. dATP:cytidine 5'-phosphotransferase (y200027), EC 2.7.1.48
   cytidine + dATP => CMP + dADP + H+  (cytoplasm)
   Genes: RHTO_01067 or RHTO_01996
   KEGG R01548; MetaNetX MNXR97172
   Note: Included by getModelFromHomology

57. dATP:uridine 5'-phosphotransferase (y200028), EC 2.7.1.48
   dATP + uridine => dADP + H+ + UMP  (cytoplasm)
   Genes: RHTO_01067 or RHTO_01996
   KEGG R01549; MetaNetX MNXR97177
   Note: Included by getModelFromHomology

58. ribonucleotide reductase (r_0975), EC 1.17.4.1
   ADP + TRX1 => dADP + H2O + TRX1 disulphide  (nucleus)
   Genes: RHTO_01070 or RHTO_04356 or RHTO_06445
   KEGG R02017; MetaNetX MNXR104060
   Note: Included by getModelFromHomology

59. ribonucleotide reductase (r_0977), EC 1.17.4.1
   CDP + TRX1 => dCDP + H2O + TRX1 disulphide  (nucleus)
   Genes: RHTO_01070 or RHTO_04356 or RHTO_06445
   KEGG R02024; MetaNetX MNXR104064
   Note: Included by getModelFromHomology

60. ribonucleotide reductase (r_0978), EC 1.17.4.1
   GDP + TRX1 => dGDP + H2O + TRX1 disulphide  (cytoplasm)
   Genes: RHTO_01070 or RHTO_04356 or RHTO_06445
   KEGG R02019; MetaNetX MNXR104062
   Note: Included by getModelFromHomology

61. nucleoside diphosphate kinase (r_0798), EC 2.7.4.6
   ATP + dGDP => ADP + dGTP  (cytoplasm)
   Genes: RHTO_03292
   Rhea 27690; KEGG R01857; MetaNetX MNXR96118
   Note: Included by getModelFromHomology

62. dGTP:uridine 5'-phosphotransferase (y200029), EC 2.7.1.48
   dGTP + uridine => dGDP + H+ + UMP  (cytoplasm)
   Genes: RHTO_01067 or RHTO_01996
   KEGG R01880; MetaNetX MNXR97351
   Note: Included by getModelFromHomology

63. dGTP:cytidine 5'-phosphotransferase (y200030), EC 2.7.1.48
   cytidine + dGTP => CMP + dGDP + H+  (cytoplasm)
   Genes: RHTO_01067 or RHTO_01996
   KEGG R02091; MetaNetX MNXR97326
   Note: Included by getModelFromHomology

64. ribonucleotide reductase (r_0979), EC 1.17.4.1
   GDP + TRX1 => dGDP + H2O + TRX1 disulphide  (nucleus)
   Genes: RHTO_01070 or RHTO_04356 or RHTO_06445
   KEGG R02019; MetaNetX MNXR104062
   Note: Included by getModelFromHomology

65. UMP kinase (r_1073), EC 2.7.4.14
   ATP + UMP => ADP + UDP  (nucleus)
   Genes: RHTO_06216
   Rhea 24400; KEGG R00158; MetaNetX MNXR105118
   Note: Included by getModelFromHomology

66. uridine kinase (ATP:uridine) (r_1077), EC 2.7.1.48
   ATP + uridine => ADP + H+ + UMP  (cytoplasm)
   Genes: RHTO_01996
   Rhea 16825; KEGG R00964; MetaNetX MNXR105162
   Note: Included by getModelFromHomology

67. uridine kinase (GTP:uridine) (r_1078), EC 2.7.1.48
   GTP + uridine => GDP + H+ + UMP  (cytoplasm)
   Genes: RHTO_01996
   Rhea 27650; KEGG R00968; MetaNetX MNXR105163
   Note: Included by getModelFromHomology

68. uridylate kinase (dUMP) (r_1080), EC 2.7.4.14
   ATP + dUMP => ADP + dUDP  (nucleus)
   Genes: RHTO_06216
   Rhea 30655; KEGG R02098; MetaNetX MNXR105160
   Note: Included by getModelFromHomology

69. cytidylate kinase (CMP) (r_1703)
   ATP + CMP => ADP + CDP  (cytoplasm)
   Genes: RHTO_06216
   Rhea 11600; KEGG R00512; MetaNetX MNXR97047
   Note: Identified from homology to Yarrowia lipolytica

70. cytidylate kinase (dCMP) (r_1704)
   ATP + dCMP => ADP + dCDP  (cytoplasm)
   Genes: RHTO_06216
   Rhea 25094; KEGG R01665; MetaNetX MNXR97053
   Note: Identified from homology to Yarrowia lipolytica

71. uridine hydrolase (r_4045), EC 3.2.2.3
   H2O + uridine => D-ribose + uracil  (cytoplasm)
   Genes: RHTO_04784
   Rhea 15577; KEGG R01080; MetaNetX MNXR105161
   Note: Identified from homology to Yarrowia lipolytica

72. ribonucleotide reductase (y200020), EC 1.17.4.1
   UDP + TRX1 => TRX1-disulphide + dUDP + H2O  (cytoplasm)
   Genes: RHTO_06445
   Note: Included by getModelFromHomology

73. ribonucleotide reductase (y200021), EC 1.17.4.1
   UDP [nucleus] + TRX1 [nucleus] => TRX1-disulphide [nucleus] + dUDP [nucleus] + H2O [cytoplasm]
   Genes: RHTO_06445
   Note: Included by getModelFromHomology

74. ATP:cytidine 5'-phosphotransferase (y200022), EC 2.7.1.48
   ATP + cytidine => ADP + CMP + H+  (cytoplasm)
   Genes: RHTO_01067 or RHTO_01996
   Rhea 24674; KEGG R00513; MetaNetX MNXR97041
   Note: Included by getModelFromHomology

75. nucleoside diphosphatase (r_0793), EC 3.6.1.5
   H2O + IDP => H+ + IMP + phosphate  (cytoplasm)
   Genes: RHTO_00390
   Rhea 35207; KEGG R00961; MetaNetX MNXR100807
   Note: Included by getModelFromHomology

76. nucleoside diphosphate kinase (r_0801), EC 2.7.4.6
   ATP + IDP => ADP + ITP  (cytoplasm)
   Genes: RHTO_03292
   Rhea 30347; KEGG R00722; MetaNetX MNXR101941
   Note: Included by getModelFromHomology

77. nucleoside triphosphatase (r_0807), EC 3.6.1.5
   H2O + ITP => H+ + IDP + phosphate  (cytoplasm)
   Genes: RHTO_00390
   Rhea 28330; KEGG R00719; MetaNetX MNXR100892
   Note: Included by getModelFromHomology

78. ITP:cytidine 5'-phosphotransferase (y200024), EC 2.7.1.48
   cytidine + ITP => CMP + H+ + IDP  (cytoplasm)
   Genes: RHTO_01067 or RHTO_01996
   KEGG R00962; MetaNetX MNXR100885
   Note: Included by getModelFromHomology

79. ITP:uridine 5'-phosphotransferase (y200026), EC 2.7.1.48
   ITP + uridine => H+ + IDP + UMP  (cytoplasm)
   Genes: RHTO_01067 or RHTO_01996
   KEGG R00970; MetaNetX MNXR105164
   Note: Included by getModelFromHomology